Starch and sucrose metabolism in Mesorhizobium sp. LSHC440B00
Subsystem of 1287308.0 (lanl/friendlyNets), a genome-scale metabolic model of Mesorhizobium sp. LSHC440B00. It holds 5 reactions and 5 genes.
The model file names no subsystems; reactions are grouped by the subsystem or pathway that their identifiers have in BiGG, VMH, KEGG or MetaCyc, so a group may be only a fragment of its pathway.

1. ATP:alpha-D-glucose-1-phosphate adenylyltransferase, EC 2.7.7.27
   ATP + Glucose-1-phosphate -> ADPglucose + PPi  (cytosol)
   Genes: ESX26965.1

2. Trehalose-6-phosphate phosphohydrolase, EC 3.1.3.12
   Trehalose 6-phosphate + H2O -> TRHL + Phosphate  (cytosol)
   Genes: ESX31451.1

3. Maltodextrin glucosidase (maltotriose), EC 2.4.1.8, 3.2.1.20
   H2O + Amylotriose <-> D-Glucose + Maltose  (cytosol)
   Genes: ESX30550.1 or ESX26969.1

4. Maltose:phosphate 1-beta-D-glucosyltransferase, EC 2.4.1.8
   Phosphate + Maltose <-> beta-D-Glucose 1-phosphate + D-Glucose  (cytosol)
   Genes: ESX26963.1

5. maltose glucohydrolase, EC 3.2.1.20
   Maltose + H2O -> 2 D-Glucose  (cytosol)
   Genes: ESX30550.1 or ESX26969.1

Genes: ESX30550.1, ESX26969.1, ESX26965.1, ESX26963.1, ESX31451.1